AGORA2 Streptococcus pneumoniae GA47360: Fatty acid synthesis
Organism: Streptococcus pneumoniae GA47360
77 reactions and 3 genes.

reaction | equation | compartment | EC | gene rule | PMID
3-oxoacyl-[acyl-carrier-protein] synthase (n-C10:0) | H+ + Malonyl-[acyl-carrier protein] + Octanoyl-ACP (n-C8:0ACP) → 3-Oxodecanoyl-[acyl-carrier protein] + acyl carrier protein + CO2 | cytosol | 2.3.1.41 | SPAR92_RS05295 and SPAR92_RS05320 | -
3-oxoacyl-[acyl-carrier-protein] reductase (n-C10:0) | 3-Oxodecanoyl-[acyl-carrier protein] + H+ + NADPH ⇌ (R)-3-Hydroxydecanoyl-[acyl-carrier protein] + NADP+ | cytosol | 1.1.1.100 | SPAR92_RS05315 | -
10-methyl-undecanoyl-ACPmalonyl-[acyl-carrier-protein] C-acyltransferase (decarboxylating) | 10-methyl-undecanoyl-ACP + H+ + Malonyl-[acyl-carrier protein] → 12-methyl-3-oxo-tridecanoyl-ACP + acyl carrier protein + CO2 | cytosol | 2.3.1.41 | SPAR92_RS05295 and SPAR92_RS05320 | -
12-methyl-3-oxo-tridecanoyl-ACPNADP+ oxidoreductase | 12-methyl-3-oxo-tridecanoyl-ACP + H+ + NADPH ⇌ 12-methyl-3-hydroxy-tridecanoyl-ACP + NADP+ | cytosol | 1.1.1.100 | SPAR92_RS05315 | -
3-oxoacyl-[acyl-carrier-protein] synthase (n-C12:0) | Decanoyl-ACP (n-C10:0ACP) + H+ + Malonyl-[acyl-carrier protein] → 3-Oxododecanoyl-[acyl-carrier protein] + acyl carrier protein + CO2 | cytosol | 2.3.1.41 | SPAR92_RS05295 and SPAR92_RS05320 | -
3-oxoacyl-[acyl-carrier-protein] reductase (n-C12:0) | 3-Oxododecanoyl-[acyl-carrier protein] + H+ + NADPH ⇌ (R)-3-Hydroxydodecanoyl-[acyl-carrier protein] + NADP+ | cytosol | 1.1.1.100 | SPAR92_RS05315 | -
12-methyl-tridecanoyl-ACPmalonyl-[acyl-carrier-protein] C-acyltransferase (decarboxylating) | 12-methyl-tridecanoyl-ACP + H+ + Malonyl-[acyl-carrier protein] → 14-methyl-3-oxo-pentadecanoyl-ACP + acyl carrier protein + CO2 | cytosol | 2.3.1.41 | SPAR92_RS05320 and SPAR92_RS05295 | -
14-methyl-3-oxo-pentadecanoyl-ACPNADP+ oxidoreductase | 14-methyl-3-oxo-pentadecanoyl-ACP + H+ + NADPH ⇌ 14-methyl-3-hydroxy-pentadecanoyl-ACP + NADP+ | cytosol | 1.1.1.100 | SPAR92_RS05315 | -
3-oxoacyl-[acyl-carrier-protein] synthase (n-C14:0) | Dodecanoyl-ACP (n-C12:0ACP) + H+ + Malonyl-[acyl-carrier protein] → 3-Oxotetradecanoyl-[acyl-carrier protein] + acyl carrier protein + CO2 | cytosol | 2.3.1.41 | SPAR92_RS05320 and SPAR92_RS05295 | -
3-oxoacyl-[acyl-carrier-protein] reductase (n-C14:0) | 3-Oxotetradecanoyl-[acyl-carrier protein] + H+ + NADPH ⇌ (R)-3-Hydroxytetradecanoyl-[acyl-carrier protein] + NADP+ | cytosol | 1.1.1.100 | SPAR92_RS05315 | -
3-oxoacyl-[acyl-carrier-protein] synthase (n-C16:0) | H+ + Malonyl-[acyl-carrier protein] + Myristoyl-ACP (n-C14:0ACP) → 3-Oxohexadecanoyl-[acyl-carrier protein] + acyl carrier protein + CO2 | cytosol | 2.3.1.41 | SPAR92_RS05320 and SPAR92_RS05295 | -
3-oxoacyl-[acyl-carrier-protein] reductase (n-C16:0) | 3-Oxohexadecanoyl-[acyl-carrier protein] + H+ + NADPH ⇌ R-3-hydroxypalmitoyl-[acyl-carrier protein] + NADP+ | cytosol | 1.1.1.100 | SPAR92_RS05315 | -
3-oxoacyl-[acyl-carrier-protein] synthase (n-C18:0) | H+ + Malonyl-[acyl-carrier protein] + Palmitoyl-ACP (n-C16:0ACP) → 3-Oxooctadecanoyl-[acyl-carrier protein] + acyl carrier protein + CO2 | cytosol | 2.3.1.41 | SPAR92_RS05295 and SPAR92_RS05320 | -
3-oxoacyl-[acyl-carrier-protein] reductase (n-C18:0) | 3-Oxooctadecanoyl-[acyl-carrier protein] + H+ + NADPH ⇌ (R)-3-Hydroxyoctadecanoyl-[acyl-carrier protein] + NADP+ | cytosol | 1.1.1.100 | SPAR92_RS05315 | -
2-methylpropionyl-ACPmalonyl-[acyl-carrier-protein] C-acyltransferase (decarboxylating) | 2-methylpropionyl-ACP,isobutyryl-ACP + H+ + Malonyl-[acyl-carrier protein] → 4-methyl-3-oxo-pentanoyl-ACP + acyl carrier protein + CO2 | cytosol | 2.3.1.41 | SPAR92_RS05320 and SPAR92_RS05295 | -
4-methyl-3-oxo-pentanoyl-ACPNADP+ oxidoreductase | 4-methyl-3-oxo-pentanoyl-ACP + H+ + NADPH ⇌ 4-methyl-3-hydroxy-pentanoyl-ACP + NADP+ | cytosol | 1.1.1.100 | SPAR92_RS05315 | -
3-methylbutanoyl-ACPmalonyl-[acyl-carrier-protein] C-acyltransferase (decarboxylating) | 3-methylbutanoyl-ACP,isovaleryl-ACP + H+ + Malonyl-[acyl-carrier protein] → 5-methyl-3-oxo-hexanoyl-ACP + acyl carrier protein + CO2 | cytosol | 2.3.1.41 | SPAR92_RS05320 and SPAR92_RS05295 | -
5-methyl-3-oxo-hexanoyl-ACPNADP+ oxidoreductase | 5-methyl-3-oxo-hexanoyl-ACP + H+ + NADPH ⇌ 5-methyl-3-hydroxy-hexanoyl-ACP + NADP+ | cytosol | 1.1.1.100 | SPAR92_RS05315 | -
5-methyl-3-hydroxy-hexanoyl-ACP hydro-lyase | 5-methyl-3-hydroxy-hexanoyl-ACP → 5-methyl-trans-hex-2-enoyl-ACP + H2O | cytosol | 4.2.1.59 | - | -
5mthex2eACP[c][e]:nad[c]P+ oxidoreductase (A-specific) | 5-methyl-trans-hex-2-enoyl-ACP + H+ + NADPH → 5-methyl-hexanoyl-ACP + NADP+ | cytosol | 1.3.1.10 | - | -
5-methyl-hexanoyl-ACPmalonyl-[acyl-carrier-protein] C-acyltransferase (decarboxylating) | 5-methyl-hexanoyl-ACP + H+ + Malonyl-[acyl-carrier protein] → 7-methyl-3-oxo-octanoyl-ACP + acyl carrier protein + CO2 | cytosol | 2.3.1.41 | SPAR92_RS05295 and SPAR92_RS05320 | -
7-methyl-3-oxo-octanoyl-ACPNADP+ oxidoreductase | 7-methyl-3-oxo-octanoyl-ACP + H+ + NADPH ⇌ 7-methyl-3-hydroxy-octanoyl-ACP + NADP+ | cytosol | 1.1.1.100 | SPAR92_RS05315 | -
7-methyl-3-hydroxy-octanoyl-ACP hydro-lyase | 7-methyl-3-hydroxy-octanoyl-ACP → 7-methyl-trans-oct-2-enoyl-ACP + H2O | cytosol | 4.2.1.59 | - | -
7mtoct2eACP[c][e]:nad[c]P+ oxidoreductase (A-specific) | 7-methyl-trans-oct-2-enoyl-ACP + H+ + NADPH → 7-methyl-octanoyl-ACP + NADP+ | cytosol | 1.3.1.10 | - | -
7-methyl-octanoyl-ACPmalonyl-[acyl-carrier-protein] C-acyltransferase (decarboxylating) | 7-methyl-octanoyl-ACP + H+ + Malonyl-[acyl-carrier protein] → 9-methyl-3-oxo-decanoyl-ACP + acyl carrier protein + CO2 | cytosol | 2.3.1.41 | SPAR92_RS05295 and SPAR92_RS05320 | -
9-methyl-3-oxo-decanoyl-ACPNADP+ oxidoreductase | 9-methyl-3-oxo-decanoyl-ACP + H+ + NADPH ⇌ 9-methyl-3-hydroxy-decanoyl-ACP + NADP+ | cytosol | 1.1.1.100 | SPAR92_RS05315 | -
9-methyl-3-hydroxy-decanoyl-ACP hydro-lyase | 9-methyl-3-hydroxy-decanoyl-ACP → 9-methyl-trans-dec-2-enoyl-ACP + H2O | cytosol | 4.2.1.59 | - | -
9-methyl-trans-dec-2-enoyl-ACPNAD+ oxidoreductase (A-specific) | 9-methyl-trans-dec-2-enoyl-ACP + H+ + NADH → 9-methyl-decanoyl-ACP + NAD+ | cytosol | 1.3.1.9 | - | -
9-methyl-decanoyl-ACPmalonyl-[acyl-carrier-protein] C-acyltransferase (decarboxylating) | 9-methyl-decanoyl-ACP + H+ + Malonyl-[acyl-carrier protein] → 11-methyl-3-oxo-dodecanoyl-ACP + acyl carrier protein + CO2 | cytosol | 2.3.1.41 | SPAR92_RS05295 and SPAR92_RS05320 | -
11-methyl-3-oxo-dodecanoyl-ACPNADP+ oxidoreductase | 11-methyl-3-oxo-dodecanoyl-ACP + H+ + NADPH ⇌ 11-methyl-3-hydroxy-dodecanoyl-ACP + NADP+ | cytosol | 1.1.1.100 | SPAR92_RS05315 | -
11-methyl-3-hydroxy-dodecanoyl-ACP hydro-lyase | 11-methyl-3-hydroxy-dodecanoyl-ACP → 11-methyl-trans-dodec-2-enoyl-ACP + H2O | cytosol | 4.2.1.59 | - | -
11-methyl-trans-dodec-2-enoyl-ACPNAD+ oxidoreductase (A-specific) | 11-methyl-trans-dodec-2-enoyl-ACP + H+ + NADH → 11-methyl-dodecanoyl-ACP + NAD+ | cytosol | 1.3.1.9 | - | -
11-methyl-dodecanoyl-ACPmalonyl-[acyl-carrier-protein] C-acyltransferase (decarboxylating) | 11-methyl-dodecanoyl-ACP + H+ + Malonyl-[acyl-carrier protein] → 13-methyl-3-oxo-tetra-decanoyl-ACP + acyl carrier protein + CO2 | cytosol | 2.3.1.41 | SPAR92_RS05295 and SPAR92_RS05320 | -
13-methyl-3-oxo-tetra-decanoyl-ACPNADP+ oxidoreductase | 13-methyl-3-oxo-tetra-decanoyl-ACP + H+ + NADPH ⇌ 13-methyl-3-hydroxy-tetra-decanoyl-ACP + NADP+ | cytosol | 1.1.1.100 | SPAR92_RS05315 | -
13-methyl-3-hydroxy-tetra-decanoyl-ACP hydro-lyase | 13-methyl-3-hydroxy-tetra-decanoyl-ACP → 13-methyl-trans-tetra-dec-2-enoyl-ACP + H2O | cytosol | 4.2.1.59 | - | -
13-methyl-trans-tetra-dec-2-enoyl-ACPNAD+ oxidoreductase (A-specific) | 13-methyl-trans-tetra-dec-2-enoyl-ACP + H+ + NADH → 13-methyl-tetra-decanoyl-ACP + NAD+ | cytosol | 1.3.1.9 | - | -
13-methyl-tetra-decanoyl-ACPmalonyl-[acyl-carrier-protein] C-acyltransferase (decarboxylating) | 13-methyl-tetra-decanoyl-ACP + H+ + Malonyl-[acyl-carrier protein] → 15-methyl-3-oxo-hexa-decanoyl-ACP + acyl carrier protein + CO2 | cytosol | 2.3.1.41 | SPAR92_RS05320 and SPAR92_RS05295 | -
15-methyl-3-oxo-hexa-decanoyl-ACPNADP+ oxidoreductase | 15-methyl-3-oxo-hexa-decanoyl-ACP + H+ + NADPH ⇌ 15-methyl-3-hydroxy-hexa-decanoyl-ACP + NADP+ | cytosol | 1.1.1.100 | SPAR92_RS05315 | -
15-methyl-3-hydroxy-hexa-decanoyl-ACP hydro-lyase | 15-methyl-3-hydroxy-hexa-decanoyl-ACP → 15-methyl-trans-hexa-dec-2-enoyl-ACP + H2O | cytosol | 4.2.1.59 | - | -
15mtpalm2eACP[c][e]:nad[c]P+ oxidoreductase (A-specific) | 15-methyl-trans-hexa-dec-2-enoyl-ACP + H+ + NADPH → 15-methyl-hexa-decanoyl-ACP + NADP+ | cytosol | 1.3.1.10 | - | -
4-methyl-3-oxo-hexanoyl-ACPmalonyl-[acyl-carrier-protein] C-acyltransferase (decarboxylating) | 2-methylbutanoyl-ACP,2-methylbutyryl-ACP + H+ + Malonyl-[acyl-carrier protein] → 4-methyl-3-oxo-hexanoyl-ACP + acyl carrier protein + CO2 | cytosol | 2.3.1.41 | SPAR92_RS05295 and SPAR92_RS05320 | -
4-methyl-3-oxo-hexanoyl-ACPNADP+ oxidoreductase | 4-methyl-3-oxo-hexanoyl-ACP + H+ + NADPH ⇌ 4-methyl-3-hydroxy-hexanoyl-ACP + NADP+ | cytosol | 1.1.1.100 | SPAR92_RS05315 | -
4-methyl-3-hydroxy-hexanoyl-ACP hydro-lyase | 4-methyl-3-hydroxy-hexanoyl-ACP → 4-methyl-trans-hex-2-enoyl-ACP + H2O | cytosol | 4.2.1.59 | - | -
4mthex2eACP[c][e]:nad[c]P+ oxidoreductase (A-specific) | 4-methyl-trans-hex-2-enoyl-ACP + H+ + NADPH → 4-methyl-hexanoyl-ACP + NADP+ | cytosol | 1.3.1.10 | - | -
4-methyl-hexanoyl-ACPmalonyl-[acyl-carrier-protein] C-acyltransferase (decarboxylating) | 4-methyl-hexanoyl-ACP + H+ + Malonyl-[acyl-carrier protein] → 6-methyl-3-oxo-octanoyl-ACP + acyl carrier protein + CO2 | cytosol | 2.3.1.41 | SPAR92_RS05320 and SPAR92_RS05295 | -
6-methyl-3-oxo-octanoyl-ACPNADP+ oxidoreductase | 6-methyl-3-oxo-octanoyl-ACP + H+ + NADPH ⇌ 6-methyl-3-hydroxy-octanoyl-ACP + NADP+ | cytosol | 1.1.1.100 | SPAR92_RS05315 | -
6-methyl-3-hydroxy-octanoyl-ACP hydro-lyase | 6-methyl-3-hydroxy-octanoyl-ACP → 6-methyl-trans-oct-2-enoyl-ACP + H2O | cytosol | 4.2.1.59 | - | -
6-methyl-trans-oct-2-enoyl-ACPNAD+ oxidoreductase (A-specific) | 6-methyl-trans-oct-2-enoyl-ACP + H+ + NADH → 6-methyl-octanoyl-ACP + NAD+ | cytosol | 1.3.1.9 | - | -
6-methyl-octanoyl-ACPmalonyl-[acyl-carrier-protein] C-acyltransferase (decarboxylating) | 6-methyl-octanoyl-ACP + H+ + Malonyl-[acyl-carrier protein] → 8-methyl-3-oxo-decanoyl-ACP + acyl carrier protein + CO2 | cytosol | 2.3.1.41 | SPAR92_RS05320 and SPAR92_RS05295 | -
8-methyl-3-oxo-decanoyl-ACPNADP+ oxidoreductase | 8-methyl-3-oxo-decanoyl-ACP + H+ + NADPH ⇌ 8-methyl-3-hydroxy-decanoyl-ACP + NADP+ | cytosol | 1.1.1.100 | SPAR92_RS05315 | -
8-methyl-3-hydroxy-decanoyl-ACP hydro-lyase | 8-methyl-3-hydroxy-decanoyl-ACP → 8-methyl-trans-dec-2-enoyl-ACP + H2O | cytosol | 4.2.1.59 | - | -
8-methyl-trans-dec-2-enoyl-ACPNAD+ oxidoreductase (A-specific) | 8-methyl-trans-dec-2-enoyl-ACP + H+ + NADH → 8-methyl-decanoyl-ACP + NAD+ | cytosol | 1.3.1.9 | - | -
8-methyl-decanoyl-ACPmalonyl-[acyl-carrier-protein] C-acyltransferase (decarboxylating) | 8-methyl-decanoyl-ACP + H+ + Malonyl-[acyl-carrier protein] → 10-methyl-3-oxo-dodecanoyl-ACP + acyl carrier protein + CO2 | cytosol | 2.3.1.41 | SPAR92_RS05320 and SPAR92_RS05295 | -
10-methyl-3-oxo-dodecanoyl-ACPNADP+ oxidoreductase | 10-methyl-3-oxo-dodecanoyl-ACP + H+ + NADPH ⇌ 10-methyl-3-hydroxy-dodecanoyl-ACP + NADP+ | cytosol | 1.1.1.100 | SPAR92_RS05315 | -
10-methyl-3-hydroxy-dodecanoyl-ACP hydro-lyase | 10-methyl-3-hydroxy-dodecanoyl-ACP → 10-methyl-trans-dodec-2-enoyl-ACP + H2O | cytosol | 4.2.1.59 | - | -
10mtddec2eACP[c][e]:nad[c]P+ oxidoreductase (A-specific) | 10-methyl-trans-dodec-2-enoyl-ACP + H+ + NADPH → 10-methyl-dodecanoyl-ACP + NADP+ | cytosol | 1.3.1.10 | - | -
10-methyl-dodecanoyl-ACPmalonyl-[acyl-carrier-protein] C-acyltransferase (decarboxylating) | 10-methyl-dodecanoyl-ACP + H+ + Malonyl-[acyl-carrier protein] → 12-methyl-3-oxo-tetra-decanoyl-ACP + acyl carrier protein + CO2 | cytosol | 2.3.1.41 | SPAR92_RS05295 and SPAR92_RS05320 | -
12-methyl-3-oxo-tetra-decanoyl-ACPNADP+ oxidoreductase | 12-methyl-3-oxo-tetra-decanoyl-ACP + H+ + NADPH ⇌ 12-methyl-3-hydroxy-tetra-decanoyl-ACP + NADP+ | cytosol | 1.1.1.100 | SPAR92_RS05315 | -
12-methyl-3-hydroxy-tetra-decanoyl-ACP hydro-lyase | 12-methyl-3-hydroxy-tetra-decanoyl-ACP → 12-methyl-trans-tetra-dec-2-enoyl-ACP + H2O | cytosol | 4.2.1.59 | - | -
12-methyl-trans-tetra-dec-2-enoyl-ACPNAD+ oxidoreductase (A-specific) | 12-methyl-trans-tetra-dec-2-enoyl-ACP + H+ + NADH → 12-methyl-tetra-decanoyl-ACP + NAD+ | cytosol | 1.3.1.9 | - | -
12-methyl-tetra-decanoyl-ACPmalonyl-[acyl-carrier-protein] C-acyltransferase (decarboxylating) | 12-methyl-tetra-decanoyl-ACP + H+ + Malonyl-[acyl-carrier protein] → 14-methyl-3-oxo-hexa-decanoyl-ACP + acyl carrier protein + CO2 | cytosol | 2.3.1.41 | SPAR92_RS05320 and SPAR92_RS05295 | -
14-methyl-3-oxo-hexa-decanoyl-ACPNADP+ oxidoreductase | 14-methyl-3-oxo-hexa-decanoyl-ACP + H+ + NADPH ⇌ 14-methyl-3-hydroxy-hexa-decanoyl-ACP + NADP+ | cytosol | 1.1.1.100 | SPAR92_RS05315 | -
14-methyl-3-hydroxy-hexa-decanoyl-ACP hydro-lyase | 14-methyl-3-hydroxy-hexa-decanoyl-ACP → 14-methyl-trans-hexa-dec-2-enoyl-ACP + H2O | cytosol | 4.2.1.59 | - | -
14mtpalm2eACP[c][e]:nad[c]P+ oxidoreductase (A-specific) | 14-methyl-trans-hexa-dec-2-enoyl-ACP + H+ + NADPH → 14-methyl-hexa-decanoyl-ACP + NADP+ | cytosol | 1.3.1.10 | - | -
4-methyl-pentanoyl-ACPmalonyl-[acyl-carrier-protein] C-acyltransferase (decarboxylating) | 4-methyl-pentanoyl-ACP + H+ + Malonyl-[acyl-carrier protein] → 6-methyl-3-oxo-heptanoyl-ACP + acyl carrier protein + CO2 | cytosol | 2.3.1.41 | SPAR92_RS05295 and SPAR92_RS05320 | -
6-methyl-3-oxo-heptanoyl-ACPNADP+ oxidoreductase | 6-methyl-3-oxo-heptanoyl-ACP + H+ + NADPH ⇌ 6-methyl-3-hydroxy-heptanoyl-ACP + NADP+ | cytosol | 1.1.1.100 | SPAR92_RS05315 | -
3-oxoacyl-[acyl-carrier-protein] synthase (n-C6:0) | Butyryl-ACP (n-C4:0ACP) + H+ + Malonyl-[acyl-carrier protein] → 3-Oxohexanoyl-[acyl-carrier protein] + acyl carrier protein + CO2 | cytosol | 2.3.1.41 | SPAR92_RS05295 and SPAR92_RS05320 | -
3-oxoacyl-[acyl-carrier-protein] reductase (n-C6:0) | 3-Oxohexanoyl-[acyl-carrier protein] + H+ + NADPH ⇌ (R)-3-Hydroxyhexanoyl-[acyl-carrier protein] + NADP+ | cytosol | 1.1.1.100 | SPAR92_RS05315 | -
6-methyl-heptanoyl-ACPmalonyl-[acyl-carrier-protein] C-acyltransferase (decarboxylating) | 6-methyl-heptanoyl-ACP + H+ + Malonyl-[acyl-carrier protein] → 8-methyl-3-oxo-nonanoyl-ACP + acyl carrier protein + CO2 | cytosol | 2.3.1.41 | SPAR92_RS05295 and SPAR92_RS05320 | -
8-methyl-3-oxo-nonanoyl-ACPNADP+ oxidoreductase | 8-methyl-3-oxo-nonanoyl-ACP + H+ + NADPH ⇌ 8-methyl-3-hydroxy-nonanoyl-ACP + NADP+ | cytosol | 1.1.1.100 | SPAR92_RS05315 | -
3-oxoacyl-[acyl-carrier-protein] synthase (n-C8:0) | H+ + Hexanoyl-ACP (n-C6:0ACP) + Malonyl-[acyl-carrier protein] → 3-Oxooctanoyl-[acyl-carrier protein] + acyl carrier protein + CO2 | cytosol | 2.3.1.41 | SPAR92_RS05320 and SPAR92_RS05295 | -
3-oxoacyl-[acyl-carrier-protein] reductase (n-C8:0) | 3-Oxooctanoyl-[acyl-carrier protein] + H+ + NADPH ⇌ (R)-3-Hydroxyoctanoyl-[acyl-carrier protein] + NADP+ | cytosol | 1.1.1.100 | SPAR92_RS05315 | -
8-methyl-nonanoyl-ACPmalonyl-[acyl-carrier-protein] C-acyltransferase (decarboxylating) | 8-methyl-nonanoyl-ACP + H+ + Malonyl-[acyl-carrier protein] → 10-methyl-3-oxo-undecanoyl-ACP + acyl carrier protein + CO2 | cytosol | 2.3.1.41 | SPAR92_RS05320 and SPAR92_RS05295 | -
10-methyl-3-oxo-undecanoyl-ACPNADP+ oxidoreductase | 10-methyl-3-oxo-undecanoyl-ACP + H+ + NADPH ⇌ 10-methyl-3-hydroxy-undecanoyl-ACP + NADP+ | cytosol | 1.1.1.100 | SPAR92_RS05315 | -
beta-ketoacyl-ACP synthase | Acetyl-ACP + H+ + Malonyl-[acyl-carrier protein] → acyl carrier protein + Acetoacetyl-ACP + CO2 | cytosol | 2.3.1.41 | SPAR92_RS05320 and SPAR92_RS05295 | -
3-oxoacyl-[acyl-carrier-protein] reductase (n-C4:0) | Acetoacetyl-ACP + H+ + NADPH ⇌ (3R)-3-Hydroxyacyl-[acyl-carrier protein] + NADP+ | cytosol | 1.1.1.100 | SPAR92_RS05315 | -
Fatty acid biosynthesis (n-C18:0) | Acetoacetyl-ACP + 23 H+ + 7 Malonyl-[acyl-carrier protein] + 16 NADPH → 7 acyl carrier protein + 7 CO2 + 8 H2O + 16 NADP+ + Octadecanoyl-ACP (n-C18:0ACP) | cytosol | - | - | -